output (mishakula-group/BioEMMA_article): 2-deoxy-D-glucose 6-phosphate degradation
Organism: an organism or community that the file does not name
6 reactions and 5 genes.

1. beta-D-Glucose:oxygen 1-oxidoreductase (rxn01110_c0), EC 1.1.3.4
   O2 + beta-D-Glucose → H2O2 + Gluconolactone  (cytosol)
   KEGG R01522; MetaNetX MNXR107040

2. 2-Dehydro-3-deoxy-D-gluconate:NAD+ 5-oxidoreductase (rxn01124_c0), EC 1.1.1.125
   NAD + 2-keto-3-deoxygluconate ⇌ H+ + NADH + 2,5-Diketo-3-deoxy-D-gluconate  (cytosol)
   Genes: BJKHBEAE_00825 or BJKHBEAE_00893 or BJKHBEAE_02773
   MetaNetX MNXR107048

3. D-Fructose 1,6-bisphosphate phosphohydrolase (rxn01491_c0), EC 3.1.3.68
   H2O + D-fructose-1,6-bisphosphate → Phosphate + D-fructose-1-phosphate  (cytosol)
   Genes: BJKHBEAE_00261 or BJKHBEAE_02450

4. rxn12188 (rxn12188_c0), EC 3.1.3.68
   H2O + D-fructose-1-phosphate → Phosphate + D-Fructose  (cytosol)
   Genes: BJKHBEAE_00261 or BJKHBEAE_02450
   KEGG R08548; MetaNetX MNXR112088

5. 2-Deoxy-D-glucose 6-phosphate phosphohydrolase (rxn01883_c0), EC 3.1.3.68
   H2O + 2-Deoxy-D-glucose 6-phosphate → Phosphate + H+ + 2-Deoxy-D-glucose  (cytosol)
   Genes: BJKHBEAE_00261 or BJKHBEAE_02450
   KEGG R02587; MetaNetX MNXR94794

6. 2-deoxy-D-gluconate 3-dehydrogenase (rxn02842_c0), EC 1.1.1.125
   NAD + 2-Deoxy-D-gluconate ⇌ H+ + NADH + 3-Dehydro-2-deoxy-D-gluconate  (cytosol)
   Genes: BJKHBEAE_00825 or BJKHBEAE_00893 or BJKHBEAE_02773
   KEGG R04049; MetaNetX MNXR97263